AGORA2 Acinetobacter lwoffii TG19636: Phenylpropanoid biosynthesis
Organism: Acinetobacter lwoffii TG19636
4 reactions and 2 genes.

1. Coniferyl aldehyde:NADP oxidoreductase
   Coniferaldehyde + Water + Nicotinamide adenine dinucleotide phosphate ⇌ Ferulate + 2 proton + Nicotinamide adenine dinucleotide phosphate - reduced  (cytosol)
   Genes: B799_RS0101460 or WP_005265883.1

2. Coniferyl aldehyde:NAD oxidoreductase
   Coniferaldehyde + Water + Nicotinamide adenine dinucleotide ⇌ Ferulate + 2 proton + Nicotinamide adenine dinucleotide - reduced  (cytosol)
   Genes: B799_RS0101460 or WP_005265883.1

3. sinapoyl aldehyde:NADP oxidoreductase
   Water + Nicotinamide adenine dinucleotide phosphate + Sinapaldehyde ⇌ 2 proton + Nicotinamide adenine dinucleotide phosphate - reduced + Sinapate  (cytosol)
   Genes: WP_005265883.1 or B799_RS0101460

4. sinapoyl aldehyde:NAD oxidoreductase
   Water + Nicotinamide adenine dinucleotide + Sinapaldehyde ⇌ 2 proton + Nicotinamide adenine dinucleotide - reduced + Sinapate  (cytosol)
   Genes: B799_RS0101460 or WP_005265883.1

Genes: B799_RS0101460, WP_005265883.1